One subsystem of Escherichia_39 (cgj-tang/MAMBO_MCMC_run), a genome-scale metabolic model of an organism or community that the file does not name: 209 reactions and 319 genes (part 1 of 2).
The model file names no subsystems; reactions are grouped by the subsystem or pathway that their identifiers have in BiGG, VMH, KEGG or MetaCyc, so a group may be only a fragment of its pathway.

1. L-asparate transport via proton symport (3 H)
   L-Aspartate [extracellular_0] + 3 H+ [extracellular_0] ⇌ L-Aspartate [cytosol_0] + 3 H+ [cytosol_0]
   Genes: (kb|g.2943.peg.206) and (kb|g.2943.peg.3802)

2. Aspartate-H+ symport
   L-Aspartate [extracellular_0] + H+ [extracellular_0] ⇌ L-Aspartate [cytosol_0] + H+ [cytosol_0]
   Genes: unknown gene and (kb|g.2943.peg.712)

3. glucarate transport in via proton symport, EC 2.A.3.1.-
   H+ [extracellular_0] + D-Glucarate [extracellular_0] ⇌ H+ [cytosol_0] + D-Glucarate [cytosol_0]
   Genes: (kb|g.2943.peg.2623) or (kb|g.2943.peg.2292)

4. Dipeptide transport via ABC system (met-ala), EC 3.A.1.5.-
   H2O [cytosol_0] + ATP [cytosol_0] + met-L-ala-L [extracellular_0] → ADP [cytosol_0] + Phosphate [cytosol_0] + H+ [cytosol_0] + met-L-ala-L [cytosol_0]
   Genes: ((kb|g.2943.peg.2155) or (kb|g.2943.peg.3585) or (kb|g.2943.peg.1623)) or (kb|g.2943.peg.2322) or ((kb|g.2943.peg.4996) or (kb|g.2943.peg.2248)) or (kb|g.2943.peg.2820) or ((kb|g.2943.peg.4975) or (kb|g.2943.peg.2011))

5. L-Valine-ABC transport, EC 3.6.3.22
   H2O [cytosol_0] + ATP [cytosol_0] + L-Valine [extracellular_0] → ADP [cytosol_0] + Phosphate [cytosol_0] + H+ [cytosol_0] + L-Valine [cytosol_0]
   Genes: (kb|g.2943.peg.5465) or (kb|g.2943.peg.5366) or (kb|g.2943.peg.5150) or (kb|g.2943.peg.5741) or (kb|g.2943.peg.5424)

6. Dipeptide transport via ABC system (ala-leu), EC 3.6.3.23, 3.A.1.5.-
   H2O [cytosol_0] + ATP [cytosol_0] + Ala-Leu [extracellular_0] → ADP [cytosol_0] + Phosphate [cytosol_0] + H+ [cytosol_0] + Ala-Leu [cytosol_0]
   Genes: ((kb|g.2943.peg.2155) or (kb|g.2943.peg.3585) or (kb|g.2943.peg.1623)) or (kb|g.2943.peg.2322) or ((kb|g.2943.peg.4996) or (kb|g.2943.peg.2248)) or (kb|g.2943.peg.2820) or ((kb|g.2943.peg.4975) or (kb|g.2943.peg.2011))

7. Deoxyribose transport via ABC system, EC 3.6.3.17
   H2O [cytosol_0] + ATP [cytosol_0] + Thyminose [extracellular_0] → ADP [cytosol_0] + Phosphate [cytosol_0] + H+ [cytosol_0] + Thyminose [cytosol_0]
   Genes: (kb|g.2943.peg.3775) and (kb|g.2943.peg.3245) and (kb|g.2943.peg.3896) and (kb|g.2943.peg.3308)

8. Gly-Cys ABC transporters, EC 3.A.1.5.-
   H2O [cytosol_0] + ATP [cytosol_0] + Gly-Cys [extracellular_0] → ADP [cytosol_0] + Phosphate [cytosol_0] + Gly-Cys [cytosol_0]
   Genes: ((kb|g.2943.peg.2155) or (kb|g.2943.peg.3585) or (kb|g.2943.peg.1623)) or (kb|g.2943.peg.2322) or ((kb|g.2943.peg.4996) or (kb|g.2943.peg.2248)) or (kb|g.2943.peg.2820) or ((kb|g.2943.peg.4975) or (kb|g.2943.peg.2011))

9. NAD(P) transhydrogenase, EC 1.6.1.1
   NADH [cytosol_0] + NADP [cytosol_0] + 2 H+ [extracellular_0] ⇌ NAD [cytosol_0] + NADPH [cytosol_0] + 2 H+ [cytosol_0]
   Genes: ((kb|g.2943.peg.868) and (kb|g.2943.peg.963)) or (kb|g.2943.peg.4613)

10. L-methionine R-oxide transport via ABC system
   H2O [cytosol_0] + ATP [cytosol_0] + L-methionine R-oxide [extracellular_0] → ADP [cytosol_0] + Phosphate [cytosol_0] + H+ [cytosol_0] + L-methionine R-oxide [cytosol_0]
   Genes: ((kb|g.2943.peg.5717) or (kb|g.2943.peg.3538)) and (kb|g.2943.peg.3386) and unknown gene

11. choline transport via proton symport
   H+ [extracellular_0] + Choline [extracellular_0] ⇌ H+ [cytosol_0] + Choline [cytosol_0]
   Genes: (kb|g.2943.peg.3278) or (kb|g.2943.peg.182)

12. GLUt4i
   L-Glutamate [extracellular_0] + Na+ [extracellular_0] ⇌ L-Glutamate [cytosol_0] + Na+ [cytosol_0]
   Genes: kb|g.2943.peg.1330

13. GLUt2
   L-Glutamate [extracellular_0] + H+ [extracellular_0] ⇌ L-Glutamate [cytosol_0] + H+ [cytosol_0]
   Genes: kb|g.2943.peg.712

14. 4-aminobutyrate/glutamate antiport
   L-Glutamate [extracellular_0] + GABA [cytosol_0] ⇌ L-Glutamate [cytosol_0] + GABA [extracellular_0]
   Genes: kb|g.2943.peg.3989

15. 4-aminobutyrate transport in via proton symport
   H+ [extracellular_0] + GABA [extracellular_0] ⇌ H+ [cytosol_0] + GABA [cytosol_0]
   Genes: kb|g.2943.peg.3465

16. L-rhamnose transport via proton symport
   H+ [extracellular_0] + L-Rhamnose [extracellular_0] ⇌ H+ [cytosol_0] + L-Rhamnose [cytosol_0]
   Genes: kb|g.2943.peg.222

17. Vitamin ABC transport
   H2O [cytosol_0] + ATP [cytosol_0] + Vitamin B12 [extracellular_0] → ADP [cytosol_0] + Phosphate [cytosol_0] + H+ [cytosol_0] + Vitamin B12 [cytosol_0]
   Genes: (kb|g.2943.peg.4935) and (kb|g.2943.peg.4306) and (kb|g.2943.peg.3559)

18. INSt2r
   H+ [extracellular_0] + Inosine [extracellular_0] ⇌ H+ [cytosol_0] + Inosine [cytosol_0]
   Genes: (kb|g.2943.peg.2622) or (kb|g.2943.peg.4742)

19. methanesulfonate transport via ABC system
   H2O [cytosol_0] + ATP [cytosol_0] + methanesulfonate [extracellular_0] → ADP [cytosol_0] + Phosphate [cytosol_0] + H+ [cytosol_0] + methanesulfonate [cytosol_0]
   Genes: (kb|g.2943.peg.5075) and (kb|g.2943.peg.5313) and (kb|g.2943.peg.5226)

20. cellobiose transport via PEP:Pyr PTS
   Phosphoenolpyruvate [cytosol_0] + CELB [extracellular_0] ⇌ Pyruvate [cytosol_0] + cellobiose 6-phoshate [cytosol_0]
   Genes: (kb|g.2943.peg.3029) or (unknown gene and (kb|g.2943.peg.3176))

21. Galactitol transport via PEP:Pyr PTS
   Phosphoenolpyruvate [cytosol_0] + Dulcose [extracellular_0] ⇌ Pyruvate [cytosol_0] + Galactitol 1-phosphate [cytosol_0]
   Genes: (kb|g.2943.peg.2495) and (kb|g.2943.peg.4494) and ((kb|g.2943.peg.4657) or (kb|g.2943.peg.4726) or (kb|g.2943.peg.2181)) and (kb|g.2943.peg.2617) and (kb|g.2943.peg.2222)

22. Glucose-phosphotransferase (PTS) system
   D-Glucose [extracellular_0] + Phosphoenolpyruvate [cytosol_0] ⇌ Pyruvate [cytosol_0] + D-glucose-6-phosphate [cytosol_0]
   Genes: ((kb|g.2943.peg.3204) and (kb|g.2943.peg.4494) and (kb|g.2943.peg.3204) and ((kb|g.2943.peg.4657) or (kb|g.2943.peg.4726) or (kb|g.2943.peg.2181)) and (kb|g.2943.peg.4841)) or (((kb|g.2943.peg.4276) or (kb|g.2943.peg.130)) and ((kb|g.2943.peg.4276) or (kb|g.2943.peg.130))) or ((kb|g.2943.peg.3204) and (kb|g.2943.peg.3204) and (kb|g.2943.peg.4841))

23. D-fructose transport via PEP:Pyr PTS
   Phosphoenolpyruvate [cytosol_0] + D-Fructose [extracellular_0] ⇌ Pyruvate [cytosol_0] + D-fructose-1-phosphate [cytosol_0]
   Genes: (kb|g.2943.peg.4494) and ((kb|g.2943.peg.4657) or (kb|g.2943.peg.4726) or (kb|g.2943.peg.2181)) and ((kb|g.2943.peg.4227) or (kb|g.2943.peg.3788) or (kb|g.2943.peg.588)) and ((kb|g.2943.peg.3788) or (kb|g.2943.peg.588)) and ((kb|g.2943.peg.907) or (kb|g.2943.peg.4957))

24. salicin transport via PEP:Pyr PTS
   Phosphoenolpyruvate [cytosol_0] + Salicin [extracellular_0] ⇌ Pyruvate [cytosol_0] + Salicin-6P [cytosol_0]
   Genes: (kb|g.2943.peg.4494) and (kb|g.2943.peg.3998) and ((kb|g.2943.peg.4657) or (kb|g.2943.peg.4726) or (kb|g.2943.peg.2181)) and (kb|g.2943.peg.3998) and (kb|g.2943.peg.3998)

25. mannitol transport via PEP:Pyr PTS
   Phosphoenolpyruvate [cytosol_0] + D-Mannitol [extracellular_0] ⇌ Pyruvate [cytosol_0] + D-mannitol-1-phosphate [cytosol_0]
   Genes: (kb|g.2943.peg.4494) and (kb|g.2943.peg.4072) and ((kb|g.2943.peg.4657) or (kb|g.2943.peg.4726) or (kb|g.2943.peg.2181)) and (kb|g.2943.peg.4072) and (kb|g.2943.peg.4072)

26. D-sorbitol transport via PEP:Pyr PTS
   Phosphoenolpyruvate [cytosol_0] + Sorbitol [extracellular_0] ⇌ Pyruvate [cytosol_0] + Sorbitol 6-phosphate [cytosol_0]
   Genes: (kb|g.2943.peg.4494) and ((kb|g.2943.peg.4657) or (kb|g.2943.peg.4726) or (kb|g.2943.peg.2181)) and (kb|g.2943.peg.3529) and (kb|g.2943.peg.3172) and (kb|g.2943.peg.3041)

27. D-glucosamine transport via PEP:Pyr PTS
   Phosphoenolpyruvate [cytosol_0] + GLUM [extracellular_0] ⇌ Pyruvate [cytosol_0] + D-Glucosamine phosphate [cytosol_0]
   Genes: (kb|g.2943.peg.4494) and ((kb|g.2943.peg.4657) or (kb|g.2943.peg.4726) or (kb|g.2943.peg.2181))

28. N-Acetyl-D-glucosamine transport via PEP:Pyr PTS
   Phosphoenolpyruvate [cytosol_0] + N-Acetyl-D-glucosamine [extracellular_0] ⇌ Pyruvate [cytosol_0] + N-Acetyl-D-glucosamine 6-phosphate [cytosol_0]
   Genes: (kb|g.2943.peg.5464) and (kb|g.2943.peg.4494) and ((kb|g.2943.peg.4657) or (kb|g.2943.peg.4726) or (kb|g.2943.peg.2181)) and (kb|g.2943.peg.5464)

29. trehalose transport via PEP:Pyr PTS
   Phosphoenolpyruvate [cytosol_0] + TRHL [extracellular_0] ⇌ Pyruvate [cytosol_0] + Trehalose 6-phosphate [cytosol_0]
   Genes: (kb|g.2943.peg.4494) and (kb|g.2943.peg.2762) and ((kb|g.2943.peg.4657) or (kb|g.2943.peg.4726) or (kb|g.2943.peg.2181)) and (kb|g.2943.peg.2762)

30. D-mannose transport via PEP:Pyr PTS
   Phosphoenolpyruvate [cytosol_0] + D-Mannose [extracellular_0] ⇌ Pyruvate [cytosol_0] + D-mannose-6-phosphate [cytosol_0]
   Genes: (kb|g.2943.peg.3781) or ((kb|g.2943.peg.4494) and (kb|g.2943.peg.3071) and ((kb|g.2943.peg.4657) or (kb|g.2943.peg.4726) or (kb|g.2943.peg.2181)) and (kb|g.2943.peg.3656) and (kb|g.2943.peg.3071))

31. sucrose transport via PEP:Pyr PTS
   Phosphoenolpyruvate [cytosol_0] + Sucrose [extracellular_0] ⇌ Pyruvate [cytosol_0] + 6-Phosphosucrose [cytosol_0]
   Genes: (kb|g.2943.peg.4494) and ((kb|g.2943.peg.4657) or (kb|g.2943.peg.4726) or (kb|g.2943.peg.2181)) and ((kb|g.2943.peg.4295) or (kb|g.2943.peg.196)) and ((kb|g.2943.peg.4295) or (kb|g.2943.peg.196))

32. maltose transport via PEP:Pyr PTS
   Phosphoenolpyruvate [cytosol_0] + Maltose [extracellular_0] ⇌ Pyruvate [cytosol_0] + maltose-6-phosphate [cytosol_0]
   Genes: ((kb|g.2943.peg.422) or (kb|g.2943.peg.3239) or (kb|g.2943.peg.229) or (kb|g.2943.peg.3968)) or ((kb|g.2943.peg.4494) and ((kb|g.2943.peg.4657) or (kb|g.2943.peg.4726) or (kb|g.2943.peg.2181)) and ((kb|g.2943.peg.4276) or (kb|g.2943.peg.130)) and ((kb|g.2943.peg.4276) or (kb|g.2943.peg.130)))

33. arbutin transport via PEP:Pyr PTS
   Phosphoenolpyruvate [cytosol_0] + Ursin [extracellular_0] ⇌ Pyruvate [cytosol_0] + Arbutin-6P [cytosol_0]
   Genes: (kb|g.2943.peg.4494) and (kb|g.2943.peg.3998) and ((kb|g.2943.peg.4657) or (kb|g.2943.peg.4726) or (kb|g.2943.peg.2181)) and (kb|g.2943.peg.3998) and (kb|g.2943.peg.3998)

34. Mannose-6-phosphate transport via phosphate antiport
   2 Phosphate [cytosol_0] + D-mannose-6-phosphate [extracellular_0] ⇌ 2 Phosphate [extracellular_0] + D-mannose-6-phosphate [cytosol_0]
   Genes: kb|g.2943.peg.5649

35. Glucose-6-phosphate transport via phosphate antiport
   2 Phosphate [cytosol_0] + D-glucose-6-phosphate [extracellular_0] ⇌ 2 Phosphate [extracellular_0] + D-glucose-6-phosphate [cytosol_0]
   Genes: kb|g.2943.peg.5649

36. Orthophosphate-ABC transport, EC 3.6.3.27, 3.A.1.7.-, 7.3.2.1
   H2O [cytosol_0] + ATP [cytosol_0] + Phosphate [extracellular_0] ⇌ ADP [cytosol_0] + 2 Phosphate [cytosol_0] + H+ [cytosol_0]
   Genes: (kb|g.2943.peg.3624) and (kb|g.2943.peg.3864) and (kb|g.2943.peg.3423) and ((kb|g.2943.peg.5199) or (kb|g.2943.peg.3651))

37. betaine (glycine betaine) transport in/out via proton symport, EC 2.A.1.6.-
   H+ [extracellular_0] + BET [extracellular_0] ⇌ H+ [cytosol_0] + BET [cytosol_0]
   Genes: kb|g.2943.peg.3278

38. Gly-Try ABC transporters, EC 3.A.1.5.-
   H2O [cytosol_0] + ATP [cytosol_0] + Gly-Tyr [extracellular_0] → ADP [cytosol_0] + Phosphate [cytosol_0] + Gly-Tyr [cytosol_0]
   Genes: ((kb|g.2943.peg.2155) or (kb|g.2943.peg.3585) or (kb|g.2943.peg.1623)) or (kb|g.2943.peg.2322) or ((kb|g.2943.peg.4996) or (kb|g.2943.peg.2248)) or (kb|g.2943.peg.2820) or ((kb|g.2943.peg.4975) or (kb|g.2943.peg.2011))

39. Sulfate-ABC transport, EC 3.6.3.25
   H2O [cytosol_0] + ATP [cytosol_0] + Sulfate [extracellular_0] → ADP [cytosol_0] + Phosphate [cytosol_0] + Sulfate [cytosol_0] + H+ [cytosol_0]
   Genes: ((kb|g.2943.peg.4470) and (kb|g.2943.peg.4732) and (kb|g.2943.peg.4350) and (kb|g.2943.peg.4551)) or (kb|g.2943.peg.4214)

40. sulfate transport in via proton symport, EC 2.A.53.-.-
   Sulfate [extracellular_0] + H+ [extracellular_0] ⇌ Sulfate [cytosol_0] + H+ [cytosol_0]
   Genes: unknown gene

41. NADH dehydrogenase (ubiquinone-8 & 3.5 protons), EC 1.6.5.3
   NADH [cytosol_0] + 4.5 H+ [cytosol_0] + Ubiquinone-8 [cytosol_0] ⇌ NAD [cytosol_0] + 3.5 H+ [extracellular_0] + Ubiquinol-8 [cytosol_0]
   Genes: (kb|g.2943.peg.727) and (kb|g.2943.peg.847) and (kb|g.2943.peg.594) and (kb|g.2943.peg.404) and (kb|g.2943.peg.851) and (kb|g.2943.peg.324) and (kb|g.2943.peg.186) and (kb|g.2943.peg.472) and (kb|g.2943.peg.961) and (kb|g.2943.peg.613) and unknown gene and (kb|g.2943.peg.720) and (kb|g.2943.peg.321) and (kb|g.2943.peg.720)

42. fumarate transport in/out via proton symport, EC 2.A.56.-.-
   H+ [extracellular_0] + Fumarate [extracellular_0] ⇌ H+ [cytosol_0] + Fumarate [cytosol_0]
   Genes: ((kb|g.2943.peg.5102) or (kb|g.2943.peg.5633)) or (kb|g.2943.peg.760)

43. Spermidine-ABC transport, EC 3.6.3.31
   H2O [cytosol_0] + ATP [cytosol_0] + Spermidine [extracellular_0] → ADP [cytosol_0] + Phosphate [cytosol_0] + H+ [cytosol_0] + Spermidine [cytosol_0]
   Genes: (kb|g.2943.peg.3786) and ((kb|g.2943.peg.4446) or (kb|g.2943.peg.3006) or (kb|g.2943.peg.4665) or (kb|g.2943.peg.5405)) and (kb|g.2943.peg.3370) and ((kb|g.2943.peg.3013) or (kb|g.2943.peg.4531)) and ((kb|g.2943.peg.5475) or (kb|g.2943.peg.4442)) and ((kb|g.2943.peg.4780) or (kb|g.2943.peg.3307) or (kb|g.2943.peg.4064)) and (kb|g.2943.peg.3032)

44. butanoate transport in via proton symport
   H+ [extracellular_0] + Butyrate [extracellular_0] ⇌ H+ [cytosol_0] + Butyrate [cytosol_0]
   Genes: kb|g.2943.peg.4037

45. Manganese-ABC transport, EC 3.6.3.35, 3.A.1.15.-, 7.2.2.c
   H2O [cytosol_0] + ATP [cytosol_0] + Mn2+ [extracellular_0] → ADP [cytosol_0] + Phosphate [cytosol_0] + Mn2+ [cytosol_0] + H+ [cytosol_0]
   Genes: (kb|g.2943.peg.4998) and (kb|g.2943.peg.4564) and (kb|g.2943.peg.4908) and (kb|g.2943.peg.4577)

46. sulfoacetate transport via ABC system
   H2O [cytosol_0] + ATP [cytosol_0] + Sulfoacetate [extracellular_0] → ADP [cytosol_0] + Phosphate [cytosol_0] + H+ [cytosol_0] + Sulfoacetate [cytosol_0]
   Genes: (kb|g.2943.peg.5075) and (kb|g.2943.peg.5313) and (kb|g.2943.peg.5226)

47. Guanosine ion-coupled transport
   H+ [extracellular_0] + Guanosine [extracellular_0] ⇌ H+ [cytosol_0] + Guanosine [cytosol_0]
   Genes: kb|g.2943.peg.4742

48. EX_pro_L_e
   L-Proline [extracellular_0] ⇌ L-Proline [cytosol_0]
   Genes: kb|g.2943.peg.584

49. Na+:proline symport
   L-Proline [extracellular_0] + Na+ [extracellular_0] ⇌ L-Proline [cytosol_0] + Na+ [cytosol_0]
   Genes: kb|g.2943.peg.5661

50. L-proline transport in via proton symport
   H+ [extracellular_0] + L-Proline [extracellular_0] ⇌ H+ [cytosol_0] + L-Proline [cytosol_0]
   Genes: kb|g.2943.peg.584

51. L-arabinose transport via proton symport
   H+ [extracellular_0] + L-Arabinose [extracellular_0] ⇌ H+ [cytosol_0] + L-Arabinose [cytosol_0]
   Genes: (kb|g.2943.peg.141) or (kb|g.2943.peg.4883)

52. D-serine transport in/out via proton symport, EC 2.A.3.1.-
   H+ [extracellular_0] + D-Serine [extracellular_0] ⇌ H+ [cytosol_0] + D-Serine [cytosol_0]
   Genes: kb|g.2943.peg.652

53. sn-Glycerol ABC transport, EC 3.6.3.20, 7.6.2.j
   H2O [cytosol_0] + ATP [cytosol_0] + Glycerol-3-phosphate [extracellular_0] → ADP [cytosol_0] + Phosphate [cytosol_0] + H+ [cytosol_0] + Glycerol-3-phosphate [cytosol_0]
   Genes: (kb|g.2943.peg.5122) or (kb|g.2943.peg.5116) or (kb|g.2943.peg.5738) or (kb|g.2943.peg.5600)

54. glycerol-3-phosphate transport in via proton symport
   H+ [extracellular_0] + Glycerol-3-phosphate [extracellular_0] ⇌ H+ [cytosol_0] + Glycerol-3-phosphate [cytosol_0]
   Genes: kb|g.2943.peg.909

55. L-Histidine-ABC transport, EC 3.6.3.21
   H2O [cytosol_0] + ATP [cytosol_0] + L-Histidine [extracellular_0] → ADP [cytosol_0] + Phosphate [cytosol_0] + H+ [cytosol_0] + L-Histidine [cytosol_0]
   Genes: (kb|g.2943.peg.406) or (kb|g.2943.peg.585) or (kb|g.2943.peg.744) or (kb|g.2943.peg.284)

56. potassium transport out via proton antiport, EC 2.A.37.-.-
   H+ [extracellular_0] + K+ [cytosol_0] ⇌ H+ [cytosol_0] + K+ [extracellular_0]
   Genes: (kb|g.2943.peg.1761) or (kb|g.2943.peg.3686)

57. Dipeptide transport via ABC system (cgly), EC 3.6.3.23, 3.A.1.5.-
   H2O [cytosol_0] + ATP [cytosol_0] + Cys-Gly [extracellular_0] → ADP [cytosol_0] + Phosphate [cytosol_0] + H+ [cytosol_0] + Cys-Gly [cytosol_0]
   Genes: ((kb|g.2943.peg.2155) or (kb|g.2943.peg.3585) or (kb|g.2943.peg.1623)) or (kb|g.2943.peg.2322) or ((kb|g.2943.peg.4996) or (kb|g.2943.peg.2248)) or (kb|g.2943.peg.2820) or ((kb|g.2943.peg.4975) or (kb|g.2943.peg.2011))

58. Dipeptide transport via ABC system (ala-glu), EC 3.A.1.5.-
   H2O [cytosol_0] + ATP [cytosol_0] + ala-L-glu-L [extracellular_0] → ADP [cytosol_0] + Phosphate [cytosol_0] + H+ [cytosol_0] + ala-L-glu-L [cytosol_0]
   Genes: ((kb|g.2943.peg.2155) or (kb|g.2943.peg.3585) or (kb|g.2943.peg.1623)) or (kb|g.2943.peg.2322) or ((kb|g.2943.peg.4996) or (kb|g.2943.peg.2248)) or (kb|g.2943.peg.2820) or ((kb|g.2943.peg.4975) or (kb|g.2943.peg.2011))

59. L-Methionine ABC transport, EC 3.6.3.22
   H2O [cytosol_0] + ATP [cytosol_0] + L-Methionine [extracellular_0] → ADP [cytosol_0] + Phosphate [cytosol_0] + L-Methionine [cytosol_0] + H+ [cytosol_0]
   Genes: ((kb|g.2943.peg.5717) or (kb|g.2943.peg.3538)) and (kb|g.2943.peg.3386) and unknown gene

60. Xanthine ion-coupled transport, EC 2.A.40.-.-
   H+ [extracellular_0] + XAN [extracellular_0] ⇌ H+ [cytosol_0] + XAN [cytosol_0]
   Genes: (kb|g.2943.peg.1162) or (kb|g.2943.peg.424)

61. Dipeptide transport via ABC system (gly-asp), EC 3.6.3.23
   H2O [cytosol_0] + ATP [cytosol_0] + gly-asp-L [extracellular_0] → ADP [cytosol_0] + Phosphate [cytosol_0] + H+ [cytosol_0] + gly-asp-L [cytosol_0]
   Genes: ((kb|g.2943.peg.2155) or (kb|g.2943.peg.3585) or (kb|g.2943.peg.1623)) or (kb|g.2943.peg.2322) or ((kb|g.2943.peg.4996) or (kb|g.2943.peg.2248)) or (kb|g.2943.peg.2820) or ((kb|g.2943.peg.4975) or (kb|g.2943.peg.2011))

62. Fucose 1-phosphate transport via phosphate antiport
   2 Phosphate [cytosol_0] + L-Fucose 1-phosphate [extracellular_0] ⇌ 2 Phosphate [extracellular_0] + L-Fucose 1-phosphate [cytosol_0]
   Genes: kb|g.2943.peg.5649

63. hexanesulfonate transport via ABC system
   H2O [cytosol_0] + ATP [cytosol_0] + hexanesulfonate [extracellular_0] → ADP [cytosol_0] + Phosphate [cytosol_0] + H+ [cytosol_0] + hexanesulfonate [cytosol_0]
   Genes: (kb|g.2943.peg.5075) and (kb|g.2943.peg.5313) and (kb|g.2943.peg.5226)

64. Na+/malate symporter
   L-Malate [extracellular_0] + Na+ [extracellular_0] ⇌ L-Malate [cytosol_0] + Na+ [cytosol_0]
   Genes: kb|g.2943.peg.1037

65. L-malate transport in via proton symport, EC 2.A.56.-.-
   H+ [extracellular_0] + L-Malate [extracellular_0] ⇌ H+ [cytosol_0] + L-Malate [cytosol_0]
   Genes: kb|g.2943.peg.1037

66. deoxyinosine transport in via proton symport
   H+ [extracellular_0] + Deoxyinosine [extracellular_0] ⇌ H+ [cytosol_0] + Deoxyinosine [cytosol_0]
   Genes: (kb|g.2943.peg.2622) or (kb|g.2943.peg.4742)

67. cytochrome oxidase bo3 (ubiquinol-8: 2.5 protons)
   0.5 O2 [cytosol_0] + 2.5 H+ [cytosol_0] + Ubiquinol-8 [cytosol_0] → H2O [cytosol_0] + 2.5 H+ [extracellular_0] + Ubiquinone-8 [cytosol_0]
   Genes: (kb|g.2943.peg.451) or (kb|g.2943.peg.169) or (kb|g.2943.peg.461) or (((kb|g.2943.peg.2699) or (kb|g.2943.peg.5326) or (kb|g.2943.peg.5246) or (kb|g.2943.peg.2097)) and ((kb|g.2943.peg.5748) or (kb|g.2943.peg.2670))) or unknown genes and (kb|g.2943.peg.2930)) or (unknown gene and (kb|g.2943.peg.3164) and unknown genes and (kb|g.2943.peg.3937)) or (kb|g.2943.peg.72)

68. thymidine transport in via sodium symport
   Thymidine [extracellular_0] + Na+ [extracellular_0] ⇌ Thymidine [cytosol_0] + Na+ [cytosol_0]
   Genes: kb|g.2943.peg.5028

69. Thymidine ion-coupled transport
   H+ [extracellular_0] + Thymidine [extracellular_0] ⇌ H+ [cytosol_0] + Thymidine [cytosol_0]
   Genes: (kb|g.2943.peg.2622) or (kb|g.2943.peg.4742)

70. Thiosulfate-ABC transport, EC 3.6.3.25, 7.3.2.d
   H2O [cytosol_0] + ATP [cytosol_0] + H2S2O3 [extracellular_0] → ADP [cytosol_0] + Phosphate [cytosol_0] + H+ [cytosol_0] + H2S2O3 [cytosol_0]
   Genes: (kb|g.2943.peg.4350) or (kb|g.2943.peg.4732)

71. PHEt6, EC 2.A.3.1.-
   L-Phenylalanine [extracellular_0] + H+ [extracellular_0] ⇌ L-Phenylalanine [cytosol_0] + H+ [cytosol_0]
   Genes: (kb|g.2943.peg.5263) and (kb|g.2943.peg.1580)

72. glycine transport in/out via proton symport, EC 2.A.3.1.-
   Glycine [extracellular_0] + H+ [extracellular_0] ⇌ Glycine [cytosol_0] + H+ [cytosol_0]
   Genes: (kb|g.2943.peg.3278) or (kb|g.2943.peg.652) or (kb|g.2943.peg.1067)

73. cytidine transport in via sodium symport
   Cytidine [extracellular_0] + Na+ [extracellular_0] ⇌ Cytidine [cytosol_0] + Na+ [cytosol_0]
   Genes: kb|g.2943.peg.5028

74. Cytidine ion-coupled transport
   H+ [extracellular_0] + Cytidine [extracellular_0] ⇌ H+ [cytosol_0] + Cytidine [cytosol_0]
   Genes: (kb|g.2943.peg.2622) or (kb|g.2943.peg.4742)

75. DADNt2
   H+ [extracellular_0] + Deoxyadenosine [extracellular_0] ⇌ H+ [cytosol_0] + Deoxyadenosine [cytosol_0]
   Genes: (kb|g.2943.peg.4742) and (kb|g.2943.peg.2622)

76. D-galactonate transport via proton symport, reversible
   H+ [extracellular_0] + D-Galactonate [extracellular_0] ⇌ H+ [cytosol_0] + D-Galactonate [cytosol_0]
   Genes: (kb|g.2943.peg.1827) or (kb|g.2943.peg.4356) or (kb|g.2943.peg.1298) or (kb|g.2943.peg.4725)

77. Dipeptide transport via ABC system (ala-his), EC 3.6.3.23, 3.A.1.5.-
   H2O [cytosol_0] + ATP [cytosol_0] + Ala-His [extracellular_0] → ADP [cytosol_0] + Phosphate [cytosol_0] + H+ [cytosol_0] + Ala-His [cytosol_0]
   Genes: ((kb|g.2943.peg.2155) or (kb|g.2943.peg.3585) or (kb|g.2943.peg.1623)) or (kb|g.2943.peg.2322) or ((kb|g.2943.peg.4996) or (kb|g.2943.peg.2248)) or (kb|g.2943.peg.2820) or ((kb|g.2943.peg.4975) or (kb|g.2943.peg.2011))

78. acetoacetate transport via proton symport
   H+ [extracellular_0] + Acetoacetate [extracellular_0] ⇌ H+ [cytosol_0] + Acetoacetate [cytosol_0]
   Genes: kb|g.2943.peg.4037

79. NMN permease
   Nicotinamide ribonucleotide [extracellular_0] ⇌ Nicotinamide ribonucleotide [cytosol_0]
   Genes: kb|g.2943.peg.1829

80. Gly-Leu ABC transporters, EC 3.A.1.5.-
   H2O [cytosol_0] + ATP [cytosol_0] + Gly-Leu [extracellular_0] → ADP [cytosol_0] + Phosphate [cytosol_0] + Gly-Leu [cytosol_0]
   Genes: ((kb|g.2943.peg.2155) or (kb|g.2943.peg.3585) or (kb|g.2943.peg.1623)) or (kb|g.2943.peg.2322) or ((kb|g.2943.peg.4996) or (kb|g.2943.peg.2248)) or (kb|g.2943.peg.2820) or ((kb|g.2943.peg.4975) or (kb|g.2943.peg.2011))

81. L-Aspartate-ABC transport, EC 3.6.3.21
   H2O [cytosol_0] + ATP [cytosol_0] + L-Aspartate [extracellular_0] → ADP [cytosol_0] + Phosphate [cytosol_0] + L-Aspartate [cytosol_0] + H+ [cytosol_0]
   Genes: (kb|g.2943.peg.5519) and ((kb|g.2943.peg.1116) or (kb|g.2943.peg.5732)) and ((kb|g.2943.peg.5073) or (kb|g.2943.peg.1033)) and ((kb|g.2943.peg.1988) or (kb|g.2943.peg.5620))

82. Xanthosine transport via proton symport
   H+ [extracellular_0] + Xanthosine [extracellular_0] ⇌ H+ [cytosol_0] + Xanthosine [cytosol_0]
   Genes: kb|g.2943.peg.4956

83. ethanolamine transport in/out via proton symport, EC 2.A.3.5.-
   H+ [extracellular_0] + Aminoethanol [extracellular_0] ⇌ H+ [cytosol_0] + Aminoethanol [cytosol_0]
   Genes: kb|g.2943.peg.4747

84. Dipeptide transport via ABC system (ala-asp), EC 3.6.3.23, 3.A.1.5.-
   H2O [cytosol_0] + ATP [cytosol_0] + ala-L-asp-L [extracellular_0] → ADP [cytosol_0] + Phosphate [cytosol_0] + H+ [cytosol_0] + ala-L-asp-L [cytosol_0]
   Genes: ((kb|g.2943.peg.2155) or (kb|g.2943.peg.3585) or (kb|g.2943.peg.1623)) or (kb|g.2943.peg.2322) or ((kb|g.2943.peg.4996) or (kb|g.2943.peg.2248)) or (kb|g.2943.peg.2820) or ((kb|g.2943.peg.4975) or (kb|g.2943.peg.2011))

85. Glucose dehydrogenase (ubiquinone-8 as acceptor)
   H2O [extracellular_0] + D-Glucose [extracellular_0] + Ubiquinone-8 [cytosol_0] → H+ [extracellular_0] + GLCN [extracellular_0] + Ubiquinol-8 [cytosol_0]
   Genes: ((kb|g.2943.peg.1921) or (kb|g.2943.peg.1799)) or (kb|g.2943.peg.1188)

86. D-gluconate transport via proton symport
   H+ [extracellular_0] + GLCN [extracellular_0] ⇌ H+ [cytosol_0] + GLCN [cytosol_0]
   Genes: (kb|g.2943.peg.5753) or (kb|g.2943.peg.2445)

87. maltohexaose transport via ABC system
   H2O [cytosol_0] + ATP [cytosol_0] + Maltohexaose [extracellular_0] → ADP [cytosol_0] + Phosphate [cytosol_0] + H+ [cytosol_0] + Maltohexaose [cytosol_0]
   Genes: ((kb|g.2943.peg.498) or (kb|g.2943.peg.2412)) or ((kb|g.2943.peg.2634) or (kb|g.2943.peg.809)) or ((kb|g.2943.peg.580) or (kb|g.2943.peg.2795)) or ((kb|g.2943.peg.978) or (kb|g.2943.peg.2335)) or ((kb|g.2943.peg.422) or (kb|g.2943.peg.3239) or (kb|g.2943.peg.229) or (kb|g.2943.peg.3968))

88. L-Proline-ABC transport, EC 3.6.3.22
   H2O [cytosol_0] + ATP [cytosol_0] + L-Proline [extracellular_0] → ADP [cytosol_0] + Phosphate [cytosol_0] + H+ [cytosol_0] + L-Proline [cytosol_0]
   Genes: (kb|g.2943.peg.3724) or (kb|g.2943.peg.3246)

89. PIt6, EC 2.A.20.-.-
   Phosphate [cytosol_0] + H+ [cytosol_0] → Phosphate [extracellular_0] + H+ [extracellular_0]
   Genes: (kb|g.2943.peg.1594) or (kb|g.2943.peg.3215)

90. D-xylose transport in via proton symport
   H+ [extracellular_0] + Xylose [extracellular_0] ⇌ H+ [cytosol_0] + Xylose [cytosol_0]
   Genes: (unknown gene and (kb|g.2943.peg.834)) or ((kb|g.2943.peg.4924) or (kb|g.2943.peg.1534)) or ((kb|g.2943.peg.141) or (kb|g.2943.peg.4883))

91. Taurine-ABC transport, EC 3.6.3.36, 3.A.1.17.-
   H2O [cytosol_0] + ATP [cytosol_0] + Taurine [extracellular_0] → ADP [cytosol_0] + Phosphate [cytosol_0] + H+ [cytosol_0] + Taurine [cytosol_0]
   Genes: (kb|g.2943.peg.5354) or ((kb|g.2943.peg.5075) and (kb|g.2943.peg.5313) and (kb|g.2943.peg.5226))

92. Putrescine transport in via proton symport
   H+ [extracellular_0] + Putrescine [extracellular_0] → H+ [cytosol_0] + Putrescine [cytosol_0]
   Genes: kb|g.2943.peg.5048

93. putrescine/ornithine antiporter
   Ornithine [cytosol_0] + Putrescine [extracellular_0] ⇌ Ornithine [extracellular_0] + Putrescine [cytosol_0]
   Genes: kb|g.2943.peg.5048

94. L-Ornithine-ABC transport, EC 3.6.3.21
   H2O [cytosol_0] + ATP [cytosol_0] + Ornithine [extracellular_0] → ADP [cytosol_0] + Phosphate [cytosol_0] + Ornithine [cytosol_0] + H+ [cytosol_0]
   Genes: kb|g.2943.peg.991

95. arginine/ornithine antiporter
   L-Arginine [extracellular_0] + Ornithine [cytosol_0] ⇌ L-Arginine [cytosol_0] + Ornithine [extracellular_0]
   Genes: kb|g.2943.peg.984

96. Dipeptide transport via ABC system (ala-gln), EC 3.6.3.23, 3.A.1.5.-
   H2O [cytosol_0] + ATP [cytosol_0] + Ala-Gln [extracellular_0] → ADP [cytosol_0] + Phosphate [cytosol_0] + H+ [cytosol_0] + Ala-Gln [cytosol_0]
   Genes: ((kb|g.2943.peg.2155) or (kb|g.2943.peg.3585) or (kb|g.2943.peg.1623)) or (kb|g.2943.peg.2322) or ((kb|g.2943.peg.4996) or (kb|g.2943.peg.2248)) or (kb|g.2943.peg.2820) or ((kb|g.2943.peg.4975) or (kb|g.2943.peg.2011))

97. L-Isoleucine-ABC transport, EC 3.6.3.22
   H2O [cytosol_0] + ATP [cytosol_0] + L-Isoleucine [extracellular_0] → ADP [cytosol_0] + Phosphate [cytosol_0] + H+ [cytosol_0] + L-Isoleucine [cytosol_0]
   Genes: (kb|g.2943.peg.5465) or (kb|g.2943.peg.5366) or (kb|g.2943.peg.5150) or (kb|g.2943.peg.5424) or (kb|g.2943.peg.5741)

98. L-alanine transport in via proton symport
   L-Alanine [extracellular_0] + H+ [extracellular_0] ⇌ L-Alanine [cytosol_0] + H+ [cytosol_0]
   Genes: kb|g.2943.peg.1067

99. PIt8, EC 2.A.58.-.-
   Phosphate [extracellular_0] + 3 Na+ [extracellular_0] ⇌ Phosphate [cytosol_0] + 3 Na+ [cytosol_0]
   Genes: kb|g.2943.peg.366

100. D-Glucose-ABC transport, EC 7.5.2.-
   H2O [cytosol_0] + ATP [cytosol_0] + D-Glucose [extracellular_0] → ADP [cytosol_0] + Phosphate [cytosol_0] + D-Glucose [cytosol_0] + H+ [cytosol_0]
   Genes: kb|g.2943.peg.2800

101. Ammonia transport via diffusion
   NH3 [extracellular_0] ⇌ NH3 [cytosol_0]
   Genes: kb|g.2943.peg.804

102. L-Arabinose-ABC transport
   H2O [cytosol_0] + ATP [cytosol_0] + L-Arabinose [extracellular_0] → ADP [cytosol_0] + Phosphate [cytosol_0] + H+ [cytosol_0] + L-Arabinose [cytosol_0]
   Genes: (kb|g.2943.peg.2183) or (kb|g.2943.peg.2455) or (kb|g.2943.peg.2610) or (kb|g.2943.peg.2800)

Subsystem: Transport